Cardiolipin Biosynthesis CL(18:1(9Z)/18:1(11Z)/22:5(7Z,10Z,13Z,16Z,19Z)/22:6(4Z,7Z,10Z,13Z,16Z,19Z)) (SMP0094500, PW095521)

Organism: Rattus norvegicus
Category: Metabolic

Summary
Cardiolipin (CL) is an important component of the inner mitochondrial membrane where it constitutes about 20% of the total lipid composition. It is essential for the optimal function of numerous enzymes that are involved in mitochondrial energy metabolism (Wikipedia). Cardiolipin biosynthesis occurs mainly in the mitochondria, but there also exists an alternative synthesis route for CDP-diacylglycerol that takes place in the endoplasmic reticulum. This second route may supplement this pathway. All membrane-localized enzymes are coloured dark green in the image. First, dihydroxyacetone phosphate (or glycerone phosphate) from glycolysis is used by the cytosolic enzyme glycerol-3-phosphate dehydrogenase [NAD(+)] to synthesize sn-glycerol 3-phosphate. Second, the mitochondrial outer membrane enzyme glycerol-3-phosphate acyltransferase esterifies an acyl-group to the sn-1 position of sn-glycerol 3-phosphate to form 1-acyl-sn-glycerol 3-phosphate (lysophosphatidic acid or LPA). Third, the enzyme 1-acyl-sn-glycerol-3-phosphate acyltransferase converts LPA into phosphatidic acid (PA or 1,2-diacyl-sn-glycerol 3-phosphate) by esterifying an acyl-group to the sn-2 position of the glycerol backbone. PA is then transferred to the inner mitochondrial membrane to continue cardiolipin synthesis. Fourth, magnesium-dependent phosphatidate cytidylyltransferase catalyzes the conversion of PA into CDP-diacylglycerol. Fifth, CDP-diacylglycerol--glycerol-3-phosphate 3-phosphatidyltransferase synthesizes phosphatidylglycerophosphate (PGP). Sixth, phosphatidylglycerophosphatase and protein-tyrosine phosphatase dephosphorylates PGP to form phosphatidylglycerol (PG). Last, cardiolipin synthase catalyzes the synthesis of cardiolipin by transferring a phosphatidyl group from a second CDP-diacylglycerol to PG. It requires a divalent metal cation cofactor.

Reactions
1. NADH + Dihydroxyacetone phosphate + Hydrogen Ion => NAD + Glycerol 3-phosphate; enzyme: Glycerol-3-phosphate dehydrogenase [NAD(+)], cytoplasmic (Gpd1l)
2. Oleoyl-CoA + Glycerol 3-phosphate => Coenzyme A + LPA(18:1(9Z)/0:0); enzyme: Glycerol-3-phosphate acyltransferase 2, mitochondrial (Gpat2)
3. LPA(18:1(9Z)/0:0) + cis-Vaccenoyl-CoA => Coenzyme A + PA(18:1(9Z)/18:1(11Z)); enzyme: 1-acylglycerol-3-phosphate O-acyltransferase 1
4. Transport: PA(18:1(9Z)/18:1(11Z)) [Mitochondrial Outer Membrane] => PA(18:1(9Z)/18:1(11Z)) [Mitochondrial Inner Membrane]
5. Cytidine triphosphate + PA(18:1(9Z)/18:1(11Z)) => CDP-DG(18:1(9Z)/18:1(11Z)) + Pyrophosphate; enzyme: Phosphatidate cytidylyltransferase (Cds2); EC 2.7.7.41
6. CDP-DG(18:1(9Z)/18:1(11Z)) + Glycerol 3-phosphate => Cytidine monophosphate + PGP(18:1(9Z)/18:1(11Z)); enzyme: CDP-diacylglycerol--glycerol-3-phosphate 3-phosphatidyltransferase (Pgs1); EC 2.7.8.5
7. Water + PGP(18:1(9Z)/18:1(11Z)) => PG(18:1(9Z)/18:1(11Z)) + Phosphate; enzyme: Phosphatidylglycerophosphatase and protein-tyrosine phosphatase 1 (Ptpmt1)
8. PG(18:1(9Z)/18:1(11Z)) + CDP-DG(22:5(7Z,10Z,13Z,16Z,19Z)/22:6(4Z,7Z,10Z,13Z,16Z,19Z)) => Cytidine monophosphate + CL(18:1(9Z)/18:1(11Z)/22:5(7Z,10Z,13Z,16Z,19Z)/22:6(4Z,7Z,10Z,13Z,16Z,19Z)); enzyme: Cardiolipin synthase (CMP-forming) (Crls1)

Linked pathways
Glycolysis via Dihydroxyacetone phosphate

Proteins
Phosphatidate cytidylyltransferase (Cds2, G3V8W2); Phosphatidylglycerophosphatase and protein-tyrosine phosphatase 1 (Ptpmt1, G3V7B6); CDP-diacylglycerol--glycerol-3-phosphate 3-phosphatidyltransferase (Pgs1, D4A5W8); Cardiolipin synthase (CMP-forming) (Crls1, Q5U2V5); Glycerol-3-phosphate dehydrogenase [NAD(+)] (Gpd1l, D3ZAP9); Glycerol-3-phosphate acyltransferase 2, mitochondrial (Gpat2, D3ZI76); 1-acylglycerol-3-phosphate O-acyltransferase 1

Metabolites
CDP-DG(18:1(9Z)/18:1(11Z)); CDP-DG(22:5(7Z,10Z,13Z,16Z,19Z)/22:6(4Z,7Z,10Z,13Z,16Z,19Z)); CL(18:1(9Z)/18:1(11Z)/22:5(7Z,10Z,13Z,16Z,19Z)/22:6(4Z,7Z,10Z,13Z,16Z,19Z)); Coenzyme A; Cytidine monophosphate; Cytidine triphosphate; Dihydroxyacetone phosphate; Glycerol 3-phosphate; Hydrogen Ion; LPA(18:1(9Z)/0:0); NAD; NADH; Oleoyl-CoA; PA(18:1(9Z)/18:1(11Z)); PG(18:1(9Z)/18:1(11Z)); PGP(18:1(9Z)/18:1(11Z)); Phosphate; Pyrophosphate; Water; cis-Vaccenoyl-CoA